R_gnavus (DriesClose/Validation-PaRMMoSaHN): pyrimidine deoxyribonucleosides salvage
Organism: an organism or community that the file does not name
8 reactions and 2 genes.

- ATP + Thymidine -> H+ + ADP + dTMP in the cytosol. ATP:thymidine 5'-phosphotransferase (EC 2.7.1.145, 2.7.1.21, 2.7.1.75), encoded by BPNJPA_08380.
- 5-10-Methylenetetrahydrofolate + dUMP + FMNH2 <-> H+ + FMN + Tetrahydrofolate + dTMP in the cytosol. TMDSf (EC 2.1.1.45), encoded by BPNJPA_04730.
- H2O + H+ + Cytidine -> NH3 + Uridine in the cytosol. Cytidine aminohydrolase (EC 3.5.4.5, 3.5.4.14), no gene assigned.
- H2O + H+ + Deoxycytidine -> NH3 + Deoxyuridine in the cytosol. Deoxycytidine aminohydrolase (EC 3.5.4.5, 3.5.4.14), no gene assigned.
- ATP + Deoxyuridine -> H+ + ADP + dUMP in the cytosol. ATP:deoxyuridine 5'-phosphotransferase (EC 2.7.1.145, 2.7.1.21, 2.7.1.75), encoded by BPNJPA_08380.
- 5-10-Methylenetetrahydrofolate + dUMP -> Dihydrofolate + dTMP in the cytosol. 5,10-Methylenetetrahydrofolate:dUMP C-methyltransferase (EC 2.1.1.45), encoded by BPNJPA_04730.
- H2O + H+ + 5'-Deoxy-5-fluorocytidine -> NH3 + Doxifluridine in the cytosol. 5'-deoxy-5-fluorocytidine aminohydrolase (EC 3.5.4.5, 3.5.4.14), no gene assigned.
- ATP + Floxuridine -> ADP + 5-Fluorodeoxyuridine monophosphate in the cytosol. ATP:5-fluorodeoxyuridine 5'-phosphotransferase (EC 2.7.1.145, 2.7.1.21, 2.7.1.75), encoded by BPNJPA_08380.